One subsystem of 243273.25 (emmamglass/ProbioticsAndWomensHealth), a genome-scale metabolic model of Mycoplasmoides genitalium G37: 6 reactions and 1 gene.
The model file names no subsystems; reactions are grouped by the subsystem or pathway that their identifiers have in BiGG, VMH, KEGG or MetaCyc, so a group may be only a fragment of its pathway.
Gene identifiers with a prefix, such as dex:HWD60_13890, appear to be sequence matches in KEGG and can belong to other species.

- Methacrylyl-CoA + H2O <=> (S)-3-Hydroxyisobutyryl-CoA in the cytosol. (S)-3-Hydroxyisobutyryl-CoA hydro-lyase (EC 4.2.1.17), encoded by dex:HWD60_13890.
- 2-methyl-3-hydroxy-butyryl-CoA <=> Tiglyl-CoA + H2O in the cytosol. Unsaturated Acyl-Coa Hydratase (EC 4.2.1.17), encoded by dex:HWD60_13890.
- L-Leucine + H2O + NAD <=> 4MOP + NADH + NH3 + H+ in the cytosol. L-leucine:NAD+ oxidoreductase(deaminating) (EC 1.4.1.9), no gene assigned.
- Isovaleryl-CoA + FAD <=> Dimethylacryloyl-CoA + FADH2 in the cytosol. 3-Methylbutanoyl-CoA:(acceptor) 2,3-oxidoreductase (EC 1.3.8.4, 1.3.99.10, 1.3.99.3), no gene assigned.
- Dimethylacryloyl-CoA + H2O <=> 3-Hydroxyisovaleryl-CoA in the cytosol. Enoyl-Coa Hydratase, 3-Hydroxyisovaleryl-Coa Forming (EC 4.2.1.17), encoded by dex:HWD60_13890.
- HMG-CoA <=> 3-Methylglutaconyl-CoA + H2O in the cytosol. (S)-3-Hydroxy-3-Methylglutaryl-Coa Hydro-Lyase (Trans-3-Methylglutaconyl-Coa-Forming) (EC 4.2.1.18), no gene assigned.

Subsystem: Valine, leucine and isoleucine degradation